Cardiolipin Biosynthesis CL(i-13:0/a-17:0/i-24:0/a-21:0) (SMP0056220, PW057138)

Organism: Homo sapiens
Category: Disease

Description:
Cardiolipin (CL) is an important component of the inner mitochondrial membrane where it constitutes about 20% of the total lipid composition. It is essential for the optimal function of numerous enzymes that are involved in mitochondrial energy metabolism. (Wikipedia) Cardiolipin biosynthesis occurs mainly in the mitochondria, but there also exists an alternative synthesis route for CDP-diacylglycerol that takes place in the endoplasmic reticulum. This second route may supplement this pathway. All membrane-localized enzymes are coloured dark green in the image. First, dihydroxyacetone phosphate (or glycerone phosphate) from glycolysis is used by the cytosolic enzyme glycerol-3-phosphate dehydrogenase [NAD(+)] to synthesize sn-glycerol 3-phosphate. Second, the mitochondrial outer membrane enzyme glycerol-3-phosphate acyltransferase esterifies an acyl-group to the sn-1 position of sn-glycerol 3-phosphate to form 1-acyl-sn-glycerol 3-phosphate (lysophosphatidic acid or LPA). Third, the enzyme 1-acyl-sn-glycerol-3-phosphate acyltransferase converts LPA into phosphatidic acid (PA or 1,2-diacyl-sn-glycerol 3-phosphate) by esterifying an acyl-group to the sn-2 position of the glycerol backbone. PA is then transferred to the inner mitochondrial membrane to continue cardiolipin synthesis. Fourth, magnesium-dependent phosphatidate cytidylyltransferase catalyzes the conversion of PA into CDP-diacylglycerol. Fifth, CDP-diacylglycerol--glycerol-3-phosphate 3-phosphatidyltransferase synthesizes phosphatidylglycerophosphate (PGP). Sixth, phosphatidylglycerophosphatase and protein-tyrosine phosphatase dephosphorylates PGP to form phosphatidylglycerol (PG). Last, cardiolipin synthase catalyzes the synthesis of cardiolipin by transferring a phosphatidyl group from a second CDP-diacylglycerol to PG. It requires a divalent metal cation cofactor. Newly synthesized cardiolipins undergo remodeling, a process carried out by the enzyme tafazzin. A mutated tafazzin gene disrupts this post-synthetic remodeling and causes Barth syndrome (BTHS), an X-linked human disease (PMID: 16973164). BTHS patients seem to lack acyl specificity and consequently, many potential cardiolipin species can exist (PMID: 16226238).

Reactions:
1. NADH + Dihydroxyacetone phosphate + Hydrogen Ion => NAD + Glycerol 3-phosphate; catalysed by Glycerol-3-phosphate dehydrogenase [NAD(+)], cytoplasmic (GPD1)
2. Isotridecanoyl-CoA + Glycerol 3-phosphate => Coenzyme A + LPA(i-13:0/0:0); catalysed by Glycerol-3-phosphate acyltransferase 1, mitochondrial (GPAM)
3. Anteisoheptadecanoyl-CoA + LPA(i-13:0/0:0) => Coenzyme A + PA(i-13:0/a-17:0); catalysed by 1-acyl-sn-glycerol-3-phosphate acyltransferase epsilon (AGPAT5)
4. Cytidine triphosphate + PA(i-13:0/a-17:0) => CDP-DG(i-13:0/a-17:0) + Pyrophosphate; catalysed by Phosphatidate cytidylyltransferase 2 (CDS2); EC 2.7.7.41
5. CDP-DG(i-13:0/a-17:0) + Glycerol 3-phosphate => Cytidine monophosphate + PGP(i-13:0/a-17:0); catalysed by CDP-diacylglycerol--glycerol-3-phosphate 3-phosphatidyltransferase, mitochondrial (PGS1); EC 2.7.8.5
6. Water + PGP(i-13:0/a-17:0) => PG(i-13:0/a-17:0) + Phosphate; catalysed by Phosphatidylglycerophosphatase and protein-tyrosine phosphatase 1 (PTPMT1)
7. CDP-DG(i-24:0/a-21:0) + PG(i-13:0/a-17:0) => Cytidine monophosphate + CL(i-13:0/a-17:0/i-24:0/a-21:0); catalysed by Cardiolipin synthase (CRLS1)

Linked pathways:
Glycolysis via Dihydroxyacetone phosphate

Proteins:
Phosphatidate cytidylyltransferase 2 (CDS2, O95674); Cardiolipin synthase (CRLS1, Q9UJA2); CDP-diacylglycerol--glycerol-3-phosphate 3-phosphatidyltransferase, mitochondrial (PGS1, Q32NB8); Glycerol-3-phosphate acyltransferase 1, mitochondrial (GPAM, Q9HCL2); Glycerol-3-phosphate dehydrogenase [NAD(+)], cytoplasmic (GPD1, P21695); Phosphatidylglycerophosphatase and protein-tyrosine phosphatase 1 (PTPMT1, Q8WUK0); 1-acyl-sn-glycerol-3-phosphate acyltransferase epsilon (AGPAT5, Q9NUQ2)

Metabolites:
Anteisoheptadecanoyl-CoA; CDP-DG(i-13:0/a-17:0); CDP-DG(i-24:0/a-21:0); CL(i-13:0/a-17:0/i-24:0/a-21:0); Coenzyme A; Cytidine monophosphate; Cytidine triphosphate; Dihydroxyacetone phosphate; Glycerol 3-phosphate; Hydrogen Ion; Isotridecanoyl-CoA; LPA(i-13:0/0:0); NAD; NADH; PA(i-13:0/a-17:0); PG(i-13:0/a-17:0); PGP(i-13:0/a-17:0); Phosphate; Pyrophosphate; Water

References:
PMID 16678169, PMID 21173190, PMID 22409430, PMID 18238778, PMID 16460752, PMID 24549054, PMID 7772607, PMID 14702039, PMID 17974005